A KEGG organism pathway
Organism: Cereibacter sphaeroides 2.4.1 (Prokaryotes > Bacteria > Alphaproteobacteria > Cereibacter)
Derived from the reference map by orthology, which does not show that the pathway is active here.

Reactions
  L-Methionine => S-Adenosyl-L-methionine. Orthophosphate + Diphosphate + S-Adenosyl-L-methionine <=> ATP + L-Methionine + H2O (R00177, EC 2.5.1.6). Catalysed by S-adenosylmethionine synthetase: metK (RSP_3595).
  cis-beta-D-Glucosyl-2-hydroxycinnamate => cis-2-Hydroxycinnamate. cis-beta-D-Glucosyl-2-hydroxycinnamate + H2O <=> cis-2-Hydroxycinnamate + D-Glucose (R04998, EC 3.2.1.21). Catalysed by beta-glucosidase: RSP_2874.
  3-Dehydroshikimate => 3,5-Dehydroshikimate. 3-Dehydroshikimate + NADP+ <=> 3,5-Dehydroshikimate + NADPH + H+ (R12885, EC 1.1.1.25). Catalysed by shikimate dehydrogenase: aroE (RSP_1234).

The pathway described above: Biosynthesis of various plant secondary metabolites - Cereibacter sphaeroides 2.4.1
KEGG pathway rsp00999
Class: Metabolism > Biosynthesis of other secondary metabolites
